Path2Models BMID000000141530: Streptomycin biosynthesis
Organism: Arthrobacter chlorophenolicus (strain A6 / ATCC 700700 / DSM 12829 / JCM 12360)
20 reactions and 18 genes.
The model assigns no subsystems; reactions are grouped by the KEGG pathway of their KEGG reaction, so a group may be only a fragment of its pathway. Arrows are two-way because the pipeline did not curate directions.

- H(+) + beta-D-glucose 6-phosphate(2-) + ADP ⇌ ATP + D-glucopyranose in the intracellular. ATP:D-glucose 6-phosphotransferase (EC 2.7.1.1, 2.7.1.2), encoded by Achl_1549 or Achl_3392.
- beta-D-glucose 6-phosphate(2-) ⇌ 1D-myo-inositol 3-phosphate(2-) in the intracellular. 1D-myo-inositol-3-phosphate lyase (isomerizing) (EC 5.5.1.4), encoded by Achl_2614 or MetaCyc_GH1A_2667_MONOMER.
- H2O + 1D-myo-inositol 3-phosphate(2-) ⇌ myo-inositol + phosphate in the intracellular. 1D-myo-Inositol 3-phosphate phosphohydrolase (EC 3.1.3.25), encoded by Achl_1343 or MetaCyc_GH1A_948_MONOMER or MetaCyc_GH1A_1367_MONOMER or MetaCyc_GH1A_2438_MONOMER.
- H(+) + NADH(2-) + 2,4,6/3,5-pentahydroxycyclohexanone ⇌ myo-inositol + NAD(+) in the intracellular. myo-Inositol:NAD+ 2-oxidoreductase (EC 1.1.1.18), encoded by Achl_0120 or Achl_0146 or Achl_0942.
- H(+) + dTDP-4-dehydro-6-deoxy-L-mannose(2-) + NADPH ⇌ NADP(+) + dTDP-6-deoxy-beta-L-mannose in the intracellular. dTDP-6-deoxy-L-talose:NADP+ 4-oxidoreductase (EC 1.1.1.133, 1.1.1.134), encoded by Achl_2412 or MetaCyc_GH1A_2462_MONOMER.
- dTDP-6-deoxy-beta-L-mannose ⇌ dTDP-L-dihydrostreptose(2-) in the intracellular. R05516, no gene assigned.
- H(+) + dTDP + O-(1->4)-alpha-L-dihydrostreptosylstreptidine 6-phosphate zwitterion ⇌ streptidine 6-phosphate + dTDP-L-dihydrostreptose(2-) in the intracellular. dTDP-L-dihydrostreptose:streptidine-6-phosphate dihydrostreptosyltransferase (EC 2.4.2.27), no gene assigned.
- 1D-3-amino-1-guanidino-1,3-dideoxy-scyllo-inositol 6-phosphate + L-argininium(1+) ⇌ L-ornithinium(1+) + streptidine 6-phosphate in the intracellular. R05547, no gene assigned.
- L-ornithinium(1+) + 1-guanidino-1-deoxy-scyllo-inositol 4-phosphate(1-) ⇌ 1-ammonio-1-deoxy-scyllo-inositol 4-phosphate(1-) + L-argininium(1+) in the intracellular. L-Arginine:1-amino-1-deoxy-scyllo-inositol-4-phosphate amindinotransferase (EC 2.1.4.2), no gene assigned.
- H(+) + 1-ammonio-1-deoxy-scyllo-inositol 4-phosphate(1-) + ADP ⇌ 1-ammonio-1-deoxy-scyllo-inositol + ATP in the intracellular. ATP:1-amino-1-deoxy-scyllo-inositol 4-phosphotransferase (EC 2.7.1.65), no gene assigned.
- dTDP-4-dehydro-6-deoxy-L-mannose(2-) ⇌ dTDP-4-dehydro-6-deoxy-alpha-D-glucose in the intracellular. dTDP-4-dehydro-6-deoxy-D-glucose 3,5-epimerase (EC 5.1.3.13), encoded by Achl_2412 or MetaCyc_GH1A_2462_MONOMER.
- H2O + dTDP-4-dehydro-6-deoxy-alpha-D-glucose ⇌ dTDP-alpha-D-glucose in the intracellular. dTDPglucose 4,6-hydro-lyase (EC 4.2.1.46), encoded by Achl_2411 or MetaCyc_GH1A_2461_MONOMER.
- H(+) + diphosphate(3-) + dTDP-alpha-D-glucose ⇌ H(+) + dTTP(3-) + alpha-D-glucose 1-phosphate(2-) in the intracellular. dTTP:alpha-D-glucose-1-phosphate thymidylyltransferase (EC 2.7.7.24, 2.7.7.33), encoded by Achl_2410 or MetaCyc_GH1A_2460_MONOMER.
- beta-D-glucose 6-phosphate(2-) ⇌ alpha-D-glucose 1-phosphate(2-) in the intracellular. alpha-D-Glucose 1-phosphate 1,6-phosphomutase (EC 5.4.2.2, 5.4.2.5), encoded by Achl_0267.
- H(+) + 1D-3-amino-1-guanidino-1,3-dideoxy-scyllo-inositol 6-phosphate + ADP ⇌ ATP + 1D-3-ammmonio-1-guanidiniumyl-1,3-dideoxy-scyllo-inositol(2+) in the intracellular. ATP:1D-1-guanidino-3-amino-1,3-dideoxy-scyllo-inositol 6-phosphotransferase (EC 2.7.1.-), no gene assigned.
- pyruvate + 1D-3-ammmonio-1-guanidiniumyl-1,3-dideoxy-scyllo-inositol(2+) ⇌ L-alanine zwitterion + 1D-1-guanidiniumyl-1-deoxy-3-dehydro-scyllo-inositol(1+) in the intracellular. 1D-1-Guanidino-3-amino-1,3-dideoxy-scyllo-inositol:pyruvate aminotransferase (EC 2.6.1.56), no gene assigned.
- 2 H(+) + 1D-1-guanidiniumyl-1-deoxy-3-dehydro-scyllo-inositol(1+) ⇌ 1-guanidiniumyl-1-deoxy-scyllo-inositol(1+) in the intracellular. R08843, no gene assigned.
- H2O + 1-guanidino-1-deoxy-scyllo-inositol 4-phosphate(1-) ⇌ 1-guanidiniumyl-1-deoxy-scyllo-inositol(1+) + phosphate in the intracellular. 1-Guanidino-1-deoxy-scyllo-inositol-4-phosphate 4-phosphohydrolase (EC 3.1.3.40), no gene assigned.
- H(+) + streptomycin 6-phosphate(1+) + ADP ⇌ streptomycin(3+) + ATP in the intracellular. ATP:streptomycin 6-phosphotransferase (EC 2.7.1.72), no gene assigned.
- H2O + streptomycin 6-phosphate(1+) ⇌ streptomycin(3+) + phosphate in the intracellular. Streptomycin-6-phosphate phosphohydrolase (EC 3.1.3.39), no gene assigned.

Genes: Achl_1549, Achl_3392, Achl_1343, MetaCyc_GH1A_948_MONOMER, MetaCyc_GH1A_1367_MONOMER, MetaCyc_GH1A_2438_MONOMER, Achl_2614, MetaCyc_GH1A_2667_MONOMER, Achl_2412, MetaCyc_GH1A_2462_MONOMER, Achl_2411, MetaCyc_GH1A_2461_MONOMER, Achl_2410, MetaCyc_GH1A_2460_MONOMER, Achl_0267, Achl_0120, Achl_0146, Achl_0942